AGORA2 Bacillus cereus VD184: Lipopolysaccharide biosynthesis
Organism: Bacillus cereus VD184
3 reactions and 4 genes.

1. D-glycero-D-manno-heptose 1,7-bisphosphate phosphatase (GMHEPPA), EC 3.1.3.82, 3.1.3.83
   D-Glycero-D-manno-heptose 1,7-bisphosphate + H2O -> D-Glycero-D-manno-heptose 1-phosphate + phosphate  (cytosol)
   Genes: IKC_RS11390

2. 3-deoxy-manno-octulosonate cytidylyltransferase (KDOCT2), EC 2.7.7.38
   CTP + 3-Deoxy-D-manno-2-octulosonate -> CMP-3-deoxy-D-manno-octulosonate + Diphosphate  (cytosol)
   Genes: WP_000813594.1 or IKC_RS20275

3. dTDP-4-dehydrorhamnose reductase, reversible (TDPDRRr), EC 1.1.1.133
   dTDP-4-dehydro-6-deoxy-L-mannose(2-) + H+ + NADPH <-> dTDP-L-rhamnose + NADP+  (cytosol)
   Genes: IKC_RS06485 or IKC_RS06485